One subsystem of AGORA2 Shigella flexneri 5 str 8401, a genome-scale metabolic model of Shigella flexneri 5 str 8401, version 2.01: 532 reactions and 98 genes.

- ATP + Water -> ADP + proton + hydrogenphosphate in the cytosol. Demand for ATP, Cytosolic, no gene assigned.
- -> DNA replication in the cytosol. DNA replication, encoded by SFV_RS22055 and SFV_RS03795 and unknown gene and SFV_RS20995 and SFV_RS17175 and SFV_RS22860 and unknown gene and SFV_RS12875 and SFV_RS21005 and SFV_RS07150 and unknown gene and SFV_RS16955 and unknown genes and SFV_RS00910 and SFV_RS02465 and SFV_RS17000 and unknown gene and SFV_RS20330 and SFV_RS20990 and unknown gene and SFV_RS06195 and SFV_RS13705.
- -> Protein biosynthesis in the cytosol. Protein biosynthesis, encoded by unknown gene and SFV_RS21935 and SFV_RS13665 and SFV_RS15620 and SFV_RS08410 and SFV_RS20985 and SFV_RS00125 and SFV_RS18310 and SFV_RS22345 and SFV_RS18395 and SFV_RS15910 and SFV_RS17745 and SFV_RS22335 and SFV_RS18240 and SFV_RS18320 and unknown gene and SFV_RS23990 and SFV_RS22060 and SFV_RS18365 and SFV_RS18380 and SFV_RS18295 and SFV_RS23320 and SFV_RS23985 and SFV_RS17965 and SFV_RS18340 and SFV_RS00110 and SFV_RS18405 and SFV_RS06145 and SFV_RS18385 and SFV_RS08440 and unknown gene and SFV_RS18375 and SFV_RS08435 and SFV_RS21940 and SFV_RS03785 and SFV_RS18390 and SFV_RS22340 and SFV_RS18400 and SFV_RS17750 and SFV_RS16305 and SFV_RS02680 and SFV_RS18370 and SFV_RS21480 and SFV_RS18450 and SFV_RS17960 and SFV_RS23975 and SFV_RS05170 and unknown gene and SFV_RS18290 and SFV_RS10430 and SFV_RS18350 and SFV_RS08425 and SFV_RS18315 and SFV_RS18300 and SFV_RS18665 and SFV_RS18325 and SFV_RS18445 and SFV_RS18285 and SFV_RS08420 and SFV_RS18330 and SFV_RS12165 and SFV_RS00835 and SFV_RS04905 and SFV_RS21485 and SFV_RS18345 and unknown gene and SFV_RS18275 and SFV_RS18355 and SFV_RS17170 and SFV_RS15895 and SFV_RS10720 and SFV_RS17645 and SFV_RS14260 and SFV_RS18410 and SFV_RS18360 and SFV_RS09250 and SFV_RS18335.
- -> RNA transcription in the cytosol. RNA transcription, encoded by SFV_RS17665 and SFV_RS14625 and unknown genes and SFV_RS17180 and unknown gene and SFV_RS18280 and SFV_RS20980 and SFV_RS13340 and SFV_RS22355 and SFV_RS15905 and SFV_RS17125 and SFV_RS22350.
Boundary reactions, cytosol, leaves the system: 4-Hydroxy-benzyl alcohol; 5-deoxyribose; 5-Methylthio-D-ribose; S-Adenosyl-4-methylthio-2-oxobutanoate; Hydroquinone; Sodium; Biotin; 5-Deoxyadenosine; [ThiS protein].
Boundary reactions, cytosol, both ways: 4,5-dihydroxy-2,3-pentanedione; Produced biomass; Sulfur; Thiocarboxy-[ThiS protein].
Boundary reactions, extracellular space, both ways: 1-hydroxy S-ibuprofen; 1-hydroxy S-ibuprofen-glucuronide; 1-OH-midazolam-glucuronide; 1-OH-midazolam; 2-Dehydro-3-deoxy-D-gluconate; 2-Demethylmenaquinone 8; 2-hydroxy-atorvastatin-acid / ortho-hydroxy-atorvastatin acid; 2-hydroxy-atorvastatin-acyl-glucuronide; 2-hydroxy-atorvastatin-lactone / ortho-hydroxy-atorvastatin lactone; 2-hydroxy-atorvastatin-lactone-glucuronide; 2-hydroxy-S-ibuprofen; 2-hydroxy S-ibuprofen-glucuronide; 2-Hydroxycarbamazepine; 2-Hydroxy Carbamazepine Glucuronide; 2-Hydroxymetronidazole; 2-Hydroxymetronidazole Glucuronide; L-dopa; 3-hydroxy S-ibuprofen; 3-hydroxy S-ibuprofen-glucuronide; 3-methoxy-acetaminophen; 3-Hydroxycarbamazepine; 3-Hydroxy Carbamazepine Glucuronide; 3-Hydroxydesloratadine; 3-Hydroxydesloratadine Glucuronide; 3-Hydroxy N-Desethylamiodarone (3-Hydroxy_MDEA) (M8); 3-Hydroxy N-Desethylamiodarone Glucuronide (3-Hydroxy_MDEA_Glc) (M15); 3-Hydroxymorphinan; 3-Hydroxymorphinan O-Glucuronide; 4-Aminobutanoate; 4-Dehydroxytempol; 4-Dehydroxytempol 1-O-Glucuronide; 4-OH-midazolam-glucuronide; 4-Hydroxydiclofenac; 4-Hydroxydiclofenac Glucuronide; 4-Hydroxybenzyl Ketoprofen; 4-Hydroxybenzyl Ketoprofen Glucuronide; 4-Hydroxy Levamisole (M1); 4-Hydroxy Levamisole Glucuronide; 4-Hydroxymethamphetamine; 4-Hydroxymethamphetamine Glucuronide; 4-Hydroxypropanolol; 4-Hydroxypropranolol Glucuronide; 4-Hydroxytriazolam; 4-Hydroxy Triazolam Glucuronide; 4-Hydroxyvoriconazole; 4-Hydroxyvoriconazole Glucuronide; 4-OH-midazolam; 5-Fluorouracil; 5-Methylthioadenosine; 5-Hydroxy-Sulfapyridine; 5-Hydroxy-Sulfapyridine-O-Glucuronide; 5-hydroxy-fluvastatin; 5-hydroxy-fluvastatin-glucuronide; 6-beta-OH-gliclazide; 6-beta-OH-gliclazide-glucuronide; 6-hydroxy-fluvastatin; 6-hydroxy-fluvastatin-glucuronide; 7-Aminoclonazepam; 7-beta-OH-gliclazide; 7-beta-OH-gliclazide-glucuronide; 7-hydroxy-Efavirenz; 7-hydroxy-Efavirenz Glucuronide; 8,14-Dihydroxyefavirenz; 8,14-Dihydroxyefavirenz Glucuronide; 8-hydroxy-Efavirenz; 8-hydroxy-Efavirenz Glucuronide; L-cysteate(1-); N-Hydroxylated Phenacetin; N-Hydroxylated Phenacetin Glucuronide; R-6-Hydroxywarfarin; R-6-Hydroxywarfarin Glucuronate; R-7-Hydroxywarfarin; R-7-Hydroxy Warfarin Glucuronate; R-8-Hydroxywarfarin; R-8-Hydroxywarfarin Glucuronate; S-4-Hydroxywarfarin; S-4-Hydroxywarfarin Glucuronate; S-6-Hydroxywarfarin; S-6-Hydroxywarfarin Glucuronate; Acetate; Acetyl 4-Aminobenzoylglycine; Acetyl 4-Aminobenzoylglycine Glucuronide; Acetaldehyde; N-acetyl-D-glucosamine; acetaminophen/ paracetamol; Acetaminophen Glucuronide; Acetaminophen glucuronide; N-acetylneuraminate; Adenosine; Adenosylcobalamin; 2-Oxoglutarate; D-alanine; L-alanine; L-alanyl-L-aspartate; L-alanyl-L-glutamine; L-alanyl-L-glutamate; L-alanylglycine; L-alanyl-L-histidine; L-alanyl-L-leucine; L-alanyl-L-threonine; 4-Hydroxyalprazolam; 4-Hydroxyalprazolam Glucuronide; Alpha-Hydroxyalprazolam; Alpha-Hydroxyalprazolam Glucuronide; Desmethylalfentanil (AM14); Desmethylalfentanil Glucuronide (AM14 Glucuronide); AM1c (cyclosporine); AM1c-glucuronide (cyclosporine); N-(4-Hydroxyphenyl)Propanamide (AM5); N-(4-Hydroxyphenyl)Propanamide Glucuronide (AM5 Glucuronide); Desmethylnoralfentanil (AM6); Desmethylnoralfentanil Glucuronide (AM6 Glucuronide); Amiodarone; Carboxylamiodarone (M12); Carboxylamiodarone Glucuronide (M19); Amiodarone Glucuronide (M16); 4-Aminobenzoylglycine; 4-Aminobenzoylglycine Glucuronide; Oxidation Product Of M3 M6; Amantadine M6 Glucuronide; 7-Amino Nitrozepam; L-arabinose; Arbutin; L-arginine; arsenite; arsenate; L-aspartate; atorvastatin-acid; atorvastatin-acyl-glucuronide / G2; atorvastatin-ether-glucuronide -G1; atorvastatin-lactone; atorvastatin-lactone-ether-glucuronide / G3; (Bis-(P-Hydroxyphenyl)-Pyridyl-2-Methane; Bis-(P-Hydroxy-Phenyl)-Pyridyl-2-Methane Glucuronide; BILR 355; BILR M10; BILR M12; BILR M14; BILR M15; BILR M16; BILR M7; Bosentan; Bosentan Glucuronide; Biotin; butanesulfonate; benzoate; Benzoic Acid Glucuronide; Benzamide; calcium(2+); S-carboxy ibuprofen.
Boundary reactions, extracellular space, both ways: S-carboxy ibuprofen glucuronide; Cob(I)alamin; Cob(II)alamin; Carbamazepine; Carbamazepine Glucuronide; Cadmium; CD6168; CD6168 Glucuronide; L-cysteinylglycine; Chloramphenicol; Chloramphenicol 3-Glucuronide; Choline; Citrate; Chloride; Celecoxib; Carboxycelecoxib; Carboxycelecoxib Glucuronide; Celecoxib Glucuronide; Clopidogrel Carboxylic Acid; Clopidogrel Acyl-Beta-D-Glucuronide; Carbon dioxide; Co2+; L-Carnitine; cerivastatin-M1; cerivastatin-M23; crotonobetaine; Cu2+; cerivastatin-M1-glucuronide; cerivastatin-M23-glucuronide; L-cysteine; Cytidine; Clonazepam; Deaminated Amiodarone (M5); Deaminated Amiodarone Glucuronide (M14); 2-deoxyadenosine; Diclofenac; Diclofenac Acyl Glucuronide; Deoxycytidine; Di-N-Desethylamiodarone (DDEA); Di-N-Desethylamiodarone Glucuronide Conjugate (DDEA_Glc); Desmethylastemizole; Desmethylastemozole Glucuronide; Gemcitabine; 2,2-Difluorodeoxyuridine; Deoxyguanosine; 5,6-Dihydro-5-fluorouracil; 3-(2,3-Dihydroxyphenyl)propanoate; Digoxin; Digoxin 16-Glucuronide; Deoxyinosine; Deleobuvir; Deleobuvir Glucuronide; Dimethyl sulfide; Dimethyl sulfoxide; 5-O-Desmethyl Donepezil; 6-O-Desmethyldonepezil; Donepezil Metabolite M11; Donepezil Metabolite M12; Donepezil Metabolite M13; Donepezil Metabolite M14; Donepezil Metabolite M9; Etravarine Dihydroxylated (M4, M5, M6); Etravarine Dihydroxylated Glucuronide; Dihydroxyvoriconazole; Dihydroxyvoriconazole Glucuronide; Dopamine; 2-deoxy-D-ribose; Deoxyuridine; Dextrorphan; Dextrorphan O-Glucuronide; Efavirenz; Efavirenz Glucuronide; Eltrombopag; Eltrombopag Glucuronide (M2); Eltrombopag M3 (Glucuronide Conjugate); Eltrombopag M4 (Glucuronide Conjugate); Estradiol c; 17beta-estradiol 3-glucosiduronic acid; Estriol c; 16-Glucuronide-estriol; Estrone cytosol; estrone 3-glucosiduronic acid; ethanesulfonate; Ethanol; Ezetimibe; Ezetimibe Glucuronide; Fe2+; Fe3+; Ferrichrome; Formate; D-Fructose; L-Fucose 1-phosphate; Fumarate; fluvastatin; fluvstatin-glucuronide; des-isopropyl-dihydro-fluvastatin-tetranor; des-isopropyl-dihydro-fluvastatin-tetranor-glucuronide; D-Glucose 6-phosphate; D-Galactose; D-Galactarate; D-Galactonate; galactitol; D-Galacturonate; D-Glucosamine; gamma-butyrobetaine; glucuronide-conjugate of 3-methoxy-acetaminophen; D-glucose; D-gluconate; D-glucarate(2-); D-glucuronate; L-glutamine; Galantamine; Galantamine Glucuronide; L-glutamate; Glycine; Glycyl-L-asparagine; Glycyl-L-aspartate; glycine betaine; Glycerol 3-phosphate; glycolate; Gly-Cys; Glycyl-L-glutamine; Glycyl-L-glutamate; Glycylleucine; Glycyl-L-methionine; Glycylphenylalanine; Glycylproline; Glycyl-L-tyrosine; Gemfibrozil; Gemfibrozil 1-O-Beta-Glucuronide; Gemfibrozil M1 (4-Ring Hydroxylated Metabolite); Gemfibrozil M2 (Benzyl Alcohol Metabolite); Gemfibrozil M3 (Benzoic Acid Metabolite); M3 Glucuronide; M2 Glucuronide; M1 Glucuronide; Guanosine; glucuronide-thiomethyl-acetaminophen conjugate; proton; Water; Hydrogen sulfide; Hexadecanoate (n-C16:0); hexanesulfonate; Hg2+; L-histidine; Hesperetin; Hesperetin 3,7-Diglucuronide; Hesperetin 3-O-Glucuronide (Aglycone Of Hesperidin); Hesperetin 3-O-Sulfate; Hesperetin 3-O-Glucuronide 7-Sulfate.
Boundary reactions, extracellular space, both ways: Hesperetin 7-O-Glucuronide (Aglycone Of Hesperidin); Hesperetin 7-O-Sulfate; Hesperetin 7-O-Glucuronide 3-Sulfate; Hypoxanthine; ibuprofen-S; ibuprofen acyl glucuronide; L-isoleucine; Indomethacin; Indomethacin Glucuronide; Indole; Inosine; Indinavir; Indanyl Glucuronide M1; Isethionic acid; Isosorbide 5-Mononitrate; Isosorbide 5-Mononitrate 2-Beta-D-Glucuronide; potassium; Ketoprofen (2-(3-Benzoylphenyl)Propionic Acid); Ketoprofen Glucuronide; D-lactate; L-lactate; Lactulose; L-leucine; Losartan-E3174/ losartan-M6; Losartan; Losartan-N1-glucuronide; Losartan-M4 (glucuronide derivative); Losartan-N2-glucuronide / Losartan-M7; L-lysine; L-malate; Maltose; Maltohexaose; maltotriose; D-Mannose; D-Mannose 6-phosphate; mannotriose (beta-1,4); Midazolam; Midazolam Glucuronide; Midazolam-Glucuronide; Melibiose; methanol; D-Methionine; L-methionine; L-methionyl-L-alanine; L-methionine-R-sulfoxide; L-Methionine Sulfoxide; magnesium; Misonidazole; Misonidazole Glucuronide; Mn2+; D-Mannitol; 3-(n-Morpholino)Propanesulfonic Acid; Menaquinone 8; Morphine; Morphine 3-Glucuronide; Morphine 6-Glucuronide; methanesulfonate; Metronidazole; Metronidazole Beta-D-Glucuronide; Sodium; Nitrosochloramphenicol; Ammonium; NMN; Nitrite; Nitrate; Nisoldipine (M5); Nisoldipine (M5) Glucuronide; Norverapamil; Norverapamil Glucuronide; Nitrazepam, Benzalin, Neozepam; O2; octadecanoate (n-C18:0); O-Desmethylepigalantamine; O-Desmethylepigalantamine Glucuronide; O-Desmethylgalantamine; O-Desmethylgalantamine Glucuronide; Etravarine Monohydroxylated (M1, M2, M3); Etravarine Monohydroxylated Glucuronide (M7); P-Hydroxyphenobarbital; Phenobarbital O-Glucuronide; Ornithine; Lead; p-Cresol; L-phenylalanine; Protoheme; p-hydroxyphenylpropionic acid; 3-(3-Hydroxyphenyl)Propionate Glucuronide; Phenacetin Glucuronide; hydrogenphosphate; Pimelate; (R)-Pantothenate; Diphosphate; Phenylpropanoate; L-proline; Probenecid; Probenecid Acyl Beta-D-Glucuronide; Prontosil; Prontosil Glucuronide; Propranolol; Propranolol Glucuronide; Paroxetine Mi; Paroxetine Mii; Paroxetine Mii Glucuronide; Paroxetine Mi Glucuronide; Putrescine; pitavastatin; pitavastatin-glucuronide; pravastatin; pravastatin glucuronide; R406; Lactam N-Glucuronide Of R406; R529; Glucuronide R529; R788 (Fostamatinib); Regorafenib; regorafenib-N-ß-glucuronide; Repaglinide; Repaglinide Acyl-Beta-D-Glucuronide; D-ribose; SKF 104557 (N-Despropyl Ropinirole); SKF 104557 Carbamyl Glucuronide; SKF 96990; SKF 96990 Glucuronide; Hydroxy Ropinirole; SKF 89124 Glucuronide; rosuvastatin; rosuvastatin-glucuronide; Salicin; Sb-611855 (Intermediate Of M3); Sb_Y (Intermediate Of M4); D-glucitol; SCH 488128; SCH 57871; SCH 57871 Glucuronide; selenate; selenite; D-serine; L-serine; Nw 1689 (N-Dealkylated Safinamide); Nw 1689 Acyl Glucuronide; Sulfathiazole; Sulfathiazole Glucuronide; Siroheme; simvastatin-acyl-glucuronide; 2-Sulfamoylacetylphenol; 2-Sulfamoylacetylphenol Glucuronide; simvastatin dihydroxy acid form; SN-38; SN38 glucuronide; sulfate.
Boundary reactions, extracellular space, both ways: Spermidine; Sulfinpyrazone; Sulfinpyrazone Glucuronide; Sulfinpyrazone Sulfone; Sulfinpyrazone Sulfone Glucuronide; Sitagliptin; Sitagliptin M3 (Ether Glucuronide Conjugate Of A Hydroxylated Derivative); Sitagliptin M4 (N-Carbomyl Glucuronide Conjugate); Succinate; Sucrose; sulfoacetate; N-(2-Methyl-3-Chlorophenyl)-Anthranilic Acid; Taurine; Troglitazone; Troglitazone Glucuronide; Thiamin; L-threonine; thiomethyl-sulphoxide-conjugate-acetaminophen; Thymidine; Tolfenamic Acid; Tolfenamic Acid 1A; Tolfenamic Acid 1B; Tolfenamic Acid 1X; Tolfenamic Acid 2; Tolfenamic Acid 2A; Tolfenamic Acid 3; Tolfenamic Acid 4; N-(2-Hydroxymethyl-3-Chlorophenyl)-Anthranilic Acid; N-(2-Hydroxymethyl-3-Chloro-4-Hydroxyphenyl)-Anthranilic Acid; N-(2-Formyl-3-Chlorophenyl) Anthranilic Acid; N-(2-Methyl-3- Chloro-4-Hydroxyphenyl)-Anthranilic Acid; Tolfenamic Acid M4A; N-(2-Methyl-3-Chloro-5-Hydroxyphenyl)-Anthranilic Acid; Tolfenamic Acid M5A; Tolfenamic Acid M5B; N-(2-Carboxy-3-Chlorophenyl)-Anthranilic Acid; N-(2-Methyl-3-Chloro-4-Metoxyphenyl)-Anthranilic Acid; Telmisartan; Telmisartan Glucuronide; trimethylamine; thiomethyl-conjugate-acetaminophen; Trimethylamine N-oxide; Tolcapone; Tolcapone N-Acetyl Amino Metabolite; Tolcapone N-Acetyl Amino Glucuronide; Tolcapone Amine Derivative; Tolcapone Amine Glucuronide; Tolcapone 3-Beta-D-Glucuronide; Tempol 1-O-Glucuronide And 4-O-Glucoside; Tempol 4-O-Glucoside; Tempol 4-O-Glucuronide; Tempol Hydroxylamine; Trehalose; L-tryptophan; thiomethyl-sulphoxide-acetaminophen-glucuronide; thiosulfate(2-); tetradecanoate (n-C14:0); L-tyrosine; uracil; Urea; Uridine; L-valine; Xanthine; aldehydo-D-xylose; Zinc.

Subsystem: Exchange/demand reaction